Cell Wall/Membrane/Envelope Metabolism in an organism or community that the file does not name
Subsystem of GCF_009874135.1 (pascalaldo/bigg_models_data), a genome-scale metabolic model of an organism or community that the file does not name. It holds 3 reactions and 3 genes.
The model file names no subsystems; reactions are grouped by the subsystem or pathway that their identifiers have in BiGG, VMH, KEGG or MetaCyc, so a group may be only a fragment of its pathway.

1. Myo-inositol 1-phosphatase
   H2O + 1D-myo-Inositol 1-phosphate => Myo-Inositol + Phosphate  (cytosol)
   Genes: CLOINNGCF_009874135_08895

2. UDP-N-acetylglucosamine diphosphorylase
   N-Acetyl-D-glucosamine 1-phosphate + UTP + H+ => Diphosphate + UDP-N-acetyl-D-glucosamine  (cytosol)
   Genes: CLOINNGCF_009874135_08475

3. UDP-N-acetylglucosamine 1-carboxyvinyltransferase
   Phosphoenolpyruvate + UDP-N-acetyl-D-glucosamine => Phosphate + UDP-N-acetyl-3-O-(1-carboxyvinyl)-D-glucosamine  (cytosol)
   Genes: CLOINNGCF_009874135_17590